Folate metabolism in Helicobacter pylori Hp P 1
Subsystem of AGORA2 Helicobacter pylori Hp P 1, a genome-scale metabolic model of Helicobacter pylori Hp P 1, version 2.01. It holds 25 reactions and 21 genes.
Reactions are grouped by the subsystem they have in other AGORA2 strains.

1. 4-amino-4-deoxychorismate synthase (ADCS), EC 2.6.1.85
   chorismate + L-glutamine => 4-amino-4-deoxychorismate + L-glutamate  (cytoplasm)
   Genes: 992072.3.1532_21.peg or 992072.3.525_22.peg
   MetaNetX MNXR30623

2. 4-aminobenzoate synthase (ADCL), EC 4.1.3.38
   4-amino-4-deoxychorismate => 4-Aminobenzoate + proton + Pyruvate  (cytoplasm)
   Genes: 992072.3.525_22.peg
   MetaNetX MNXR467

3. dihydropteroate synthase (DHPS), EC 2.5.1.15
   2-Amino-4-hydroxy-6-hydroxymethyl-7,8-dihydropteridine + 4-Aminobenzoate => Dihydropteroate + Water  (cytoplasm)
   Genes: AYS54_RS07135 or WP_000636080.1 or WP_000762562.1
   MetaNetX MNXR1587

4. dihydrofolate synthase (DHFS), EC 6.3.2.12
   ATP + Dihydropteroate + L-glutamate => ADP + 7,8-Dihydrofolate + proton + hydrogenphosphate  (cytoplasm)
   Genes: 992072.3.152_11_19.peg
   MetaNetX MNXR32670

5. dihydrofolate reductase (DHFOR2), EC 1.5.1.3
   7,8-Dihydrofolate + Nicotinamide adenine dinucleotide phosphate <=> Folate + Nicotinamide adenine dinucleotide phosphate - reduced  (cytoplasm)
   Genes: AYS54_RS07135
   MetaNetX MNXR2269

6. Dihydrofolate Reductase (DHFR), EC 1.5.1.3
   7,8-Dihydrofolate + proton + Nicotinamide adenine dinucleotide phosphate - reduced <=> Nicotinamide adenine dinucleotide phosphate + 5,6,7,8-Tetrahydrofolate  (cytoplasm)
   Genes: 992072.3.1476_13.peg
   Rhea 15012; KEGG R00939; MetaNetX MNXR97401

7. 5-Formyltetrahydrofolate:L-glutamate N-formiminotransferase (5MTHFGLUNFT)
   5-formyltetrahydrofolate(2-) + L-glutamate <=> proton + N-Formyl-L-glutamate + 5,6,7,8-Tetrahydrofolate  (cytoplasm)
   Genes: WP_001223467.1 or AYS54_RS06660

8. TetrahydrofolateL-glutamate gamma-ligase (ADP-forming) (FPGS_tm), EC 6.3.2.17
   ATP + L-glutamate + 5,6,7,8-Tetrahydrofolate => ADP + proton + hydrogenphosphate + Tetrahydrofolyl-[Glu](2)  (cytoplasm)
   Genes: 992072.3.152_11_19.peg
   MetaNetX MNXR82872

9. Glutamate formiminotransferase (EC 2.1.2.5) @ Glutamate formyltransferase (GLUFORT)
   5-Formiminotetrahydrofolate + L-glutamate <=> N-Formimidoyl-L-glutamate + proton + 5,6,7,8-Tetrahydrofolate  (cytoplasm)
   Genes: AYS54_RS06660 or WP_001223467.1
   MetaNetX MNXR32839

10. dihydropteroate synthase (FOLD3), EC 2.5.1.15
   2-Amino-4-hydroxy-6-hydroxymethyl-7,8-dihydropteridine diphosphate + 4-Aminobenzoate => Dihydropteroate + Diphosphate  (cytoplasm)
   Genes: 992072.3.1476_13.peg
   MetaNetX MNXR69004

11. Folylpolyglutamate Synthetase (10Fthf) (FPGS7), EC 6.3.2.17
   10-Formyltetrahydrofolate + ATP + 4 L-glutamate => 10-formyltetrahydrofolate-[Glu](5) + ADP + 3 Water + proton + hydrogenphosphate  (cytoplasm)
   Genes: AYS54_RS00730 and (WP_000797920.1 or AYS54_RS00730)
   MetaNetX MNXR81305

12. Meso-diaminopimelate D-dehydrogenase (DAPMDH), EC 1.4.1.16
   meso-2,6-Diaminoheptanedioate + Water + Nicotinamide adenine dinucleotide phosphate <=> proton + L-2-Amino-6-oxopimelate + Nicotinamide adenine dinucleotide phosphate - reduced + Ammonium  (cytoplasm)
   Genes: 992072.3.522.peg
   MetaNetX MNXR93769

13. Dihydroneopterin triphosphate pyrophosphatase (DNTPPA), EC 3.6.1.-
   7,8-dihydroneopterin 3-triphosphate(4-) + Water => Dihydroneopterin monophosphate + proton + Diphosphate  (cytoplasm)
   MetaNetX MNXR1717

14. Dihydroneopterin monophosphate dephosphorylase (DNMPPA), EC 3.6.1.-
   Dihydroneopterin monophosphate + Water => Dihydroneopterin + hydrogenphosphate  (cytoplasm)
   MetaNetX MNXR1716

15. dihydroneopterin aldolase (DHNPA), EC 4.1.2.25
   Dihydroneopterin => 2-Amino-4-hydroxy-6-hydroxymethyl-7,8-dihydropteridine + glycolaldehyde  (cytoplasm)
   Genes: 992072.3.1039_7.peg or 992072.3.7_7.peg
   MetaNetX MNXR1567

16. 2-amino-4-hydroxy-6-hydroxymethyldihydropteridine diphosphokinase (HPPK), EC 2.7.6.3
   2-Amino-4-hydroxy-6-hydroxymethyl-7,8-dihydropteridine + ATP => 2-Amino-4-hydroxy-6-hydroxymethyl-7,8-dihydropteridine diphosphate + AMP + proton  (cytoplasm)
   Genes: 992072.3.643.peg
   MetaNetX MNXR55638

17. 5-Formethyltetrahydrofolate Cyclo-Ligase (FTHFCL), EC 6.3.3.2
   5-formyltetrahydrofolate(2-) + ATP => ADP + 5,10-Methenyltetrahydrofolate + hydrogenphosphate  (cytoplasm)
   Genes: AYS54_RS04750 or WP_000816532.1
   Rhea 10491; KEGG R02301; MetaNetX MNXR99668

18. Methenyltetrahydrofolate Cyclohydrolase (MTHFC), EC 3.5.4.9
   Water + 5,10-Methenyltetrahydrofolate <=> 10-Formyltetrahydrofolate + proton  (cytoplasm)
   Genes: AYS54_RS03850 and AYS54_RS03850
   Rhea 23703; KEGG R01655; MetaNetX MNXR101748

19. formyltetrahydrofolate deformylase (FTHFD), EC 3.5.1.10
   10-Formyltetrahydrofolate + Water => Formate + proton + 5,6,7,8-Tetrahydrofolate  (cytoplasm)
   Genes: AYS54_RS00435 or WP_000889108.1
   MetaNetX MNXR2317

20. Methylenetetrahydrofolate Dehydrogenase (NADP) (MTHFD), EC 1.5.1.5
   5,10-Methylenetetrahydrofolate + Nicotinamide adenine dinucleotide phosphate <=> 5,10-Methenyltetrahydrofolate + Nicotinamide adenine dinucleotide phosphate - reduced  (cytoplasm)
   Genes: AYS54_RS03850 and AYS54_RS03850
   Rhea 22815; KEGG R01220; MetaNetX MNXR101749

21. GTP 7, 8-8, 9-Dihydrolase (r0120), EC 3.5.4.16
   GTP + Water => Formamidopyrimidine nucleoside triphosphate  (cytoplasm)
   Genes: AYS54_RS05600
   MetaNetX MNXR2834

22. Formamidopyrimidine Nucleoside Triphosphate 7, 8-8, 9-Dihydrolase (r0775), EC 3.5.4.16
   Formamidopyrimidine nucleoside triphosphate + Water => 2,5-Diaminopyrimidine nucleoside triphosphate + Formate + proton  (cytoplasm)
   Genes: AYS54_RS05600
   MetaNetX MNXR85297

23. GTP 7, 8-8, 9-Dihydrolase (r0777), EC 3.5.4.16
   2,5-Diaminopyrimidine nucleoside triphosphate => 2,5-Diamino-6-(5-triphosphoryl-3,4-trihydroxy-2-oxopentyl)- amino-4-oxopyrimidine  (cytoplasm)
   Genes: AYS54_RS05600
   MetaNetX MNXR74388

24. 2-Amino-4-Hydroxy-6- (Erythro-1, 2, 3-Trihydroxypropyl) Dihydropteridine Triphosphate 7, 8-8, 9-Dihydrolase (r0708), EC 3.5.4.16
   7,8-dihydroneopterin 3-triphosphate(4-) + Water => 2,5-Diamino-6-(5-triphosphoryl-3,4-trihydroxy-2-oxopentyl)- amino-4-oxopyrimidine  (cytoplasm)
   Genes: AYS54_RS05600
   MetaNetX MNXR74304

25. 5-Methyltetrahydrofolate:NAD+ Oxidoreductase / Ec:1.5.1.20 (r0792)
   5-Methyltetrahydrofolate + Nicotinamide adenine dinucleotide <=> 2 proton + 5,10-Methylenetetrahydrofolate + Nicotinamide adenine dinucleotide - reduced  (cytoplasm)
   MetaNetX MNXR3644

Genes: WP_001223467.1, AYS54_RS06660, 992072.3.525_22.peg, 992072.3.1532_21.peg, 992072.3.522.peg, AYS54_RS07135, 992072.3.1476_13.peg, 992072.3.152_11_19.peg, 992072.3.1039_7.peg, 992072.3.7_7.peg, WP_000636080.1, WP_000762562.1, AYS54_RS00730, WP_000797920.1, AYS54_RS04750, WP_000816532.1, AYS54_RS00435, WP_000889108.1, 992072.3.643.peg, AYS54_RS03850, AYS54_RS05600